One subsystem of 997890.6 (emmamglass/ProbioticsAndWomensHealth), a genome-scale metabolic model of Bacteroides uniformis CL03T12C37: 4 reactions and 1 gene.
The model file names no subsystems; reactions are grouped by the subsystem or pathway that their identifiers have in BiGG, VMH, KEGG or MetaCyc, so a group may be only a fragment of its pathway.

reaction | equation | compartment | EC | gene rule | PMID
(-)-Limonene,NADPH:oxygen oxidoreductase (6-hydroxylating) | Limonene + NADPH + O2 + H+ → (-)-trans-Carveol + H2O + NADP | cytosol | 1.14.13.48 | ag:AAC25032 | -
Carveol Dehydrogenase | NADP + (-)-trans-Carveol ⇌ Carvol + NADPH + H+ | cytosol | 1.1.1.243 | ag:AAC25032 | -
(-)-Limonene,NADPH:oxygen oxidoreductase (7-hydroxylating) | NADPH + O2 + H+ + Limonene → Perillyl alcohol + H2O + NADP | cytosol | 1.14.13.49 | ag:AAC25032 | -
Geranyl-Diphosphate Diphosphate-Lyase [Cyclizing, (-)-Endo-Fenchol-Forming] | H2O + Geranyldiphosphate ⇌ Fenchyl alcohol + PPi + H+ | cytosol | 4.2.3.10 | - | -

Subsystem: Monoterpenoid biosynthesis